A KEGG organism pathway
Organism: Mycobacterium tuberculosis variant bovis BCG ATCC 35743 (Prokaryotes > Bacteria > Actinomycetota > Mycobacterium)
Derived from the reference map by orthology, which does not show that the pathway is active here.
Only part of this genome's gene assignments is listed here.

Reactions
Cephalosporin C => (7R)-7-(5-Carboxy-5-oxopentanoyl)aminocephalosporinate. Cephalosporin C + H2O + Oxygen <=> (7R)-7-(5-Carboxy-5-oxopentanoyl)aminocephalosporinate + Ammonia + Hydrogen peroxide (R07400, EC 1.4.3.3). Catalysed by D-amino-acid oxidase: BCGT_1736.
Penicillin => Penicilloic acid. Penicillin + H2O <=> Penicilloic acid (R06363, EC 3.5.2.6). Catalysed by beta-lactamase class A: BCGT_1892.

The pathway described above: Penicillin and cephalosporin biosynthesis - Mycobacterium tuberculosis variant bovis BCG ATCC 35743
KEGG pathway mbx00311
Class: Metabolism > Biosynthesis of other secondary metabolites
